One subsystem of AGORA2 Mycobacterium avium subsp paratuberculosis S397, a genome-scale metabolic model of Mycobacterium avium subsp paratuberculosis S397, version 2.01: 16 reactions and 48 genes.
Reactions are grouped by the subsystem they have in other AGORA2 strains.

1. ADP:alpha-D-aldose-1-phosphate adenylyltransferase
   ADP + beta-L-Aldose 1-phosphate <=> ADP-aldose + phosphate  (cytoplasm)
   Genes: WP_003875477.1

2. Amide hydrolase
   Amide + H2O <=> R total + Ammonium  (cytoplasm)
   Genes: MAPS_RS22280 or MAPS_RS19250

3. cyclic 2,3-diphosphoglycerate synthase
   2,3-bisphosphonato-D-glycerate(5-) + ATP + H+ <=> ADP + Cyclic 2,3-bisphospho-D-glycerate + phosphate  (cytoplasm)
   Genes: WP_003875634.1 or MAPS_RS17190

4. D-Glyceraldehyde 3-phosphate phosphatase
   L-arginine + Glyceraldehyde 3-phosphate <=> H+ + L-N2-(2-Carboxyethyl)arginine + phosphate  (cytoplasm)
   Genes: MAPS_RS05575 or WP_003877298.1

5. Carboxylic Acid Dissociation, EC 4.2.1.1
   CO2 + H2O <=> H+ + Bicarbonate  (cytoplasm)
   Genes: MAPS_RS16985 or MAPS_RS17155 or WP_020424654.1 or WP_003874301.1 or WP_003875594.1

6. Peptidylproline Cis-Trans-Isomerase, EC 5.2.1.8
   Peptidylproline-(Omega=0) <=> Peptidylproline-(Omega=180)  (cytoplasm)
   Genes: WP_031350310.1

7. Peptide-L-Aspartate, 2-Oxoglutarate:Oxygen Oxidoreductase (3-Hydroxylating), EC 1.14.11.16
   Peptide-L-Aspartate + 2-Oxoglutarate + O2 => Peptide-3-Hydroxy-L-Aspartate + CO2 + Succinate  (cytoplasm)
   Genes: WP_003874863.1

8. S-Adenosyl-L-Methionine:2- (3-Carboxy-3-Aminopropyl)-L-Histidine Methyltransferase, EC 2.1.1.98
   Peptide-2-[3-Carboxy-3-(Methylammonio)Propyl]-L-Histidine + S-Adenosyl-L-homocysteine + H+ <=> Peptide-2-(3-Carboxy-3-Aminopropyl)-L-Histidine + S-Adenosyl-L-methionine  (cytoplasm)
   Genes: WP_003872281.1

9. S-Adenosyl-L-methionine:tRNA-uridine 3-(3-amino-3-carboxypropyl)transferase
   tRNA-Uridine + S-Adenosyl-L-methionine <=> 5-Methylthioadenosine + 5 H+ + tRNA 3-(3-amino-3-carboxypropyl)-uridine  (cytoplasm)
   Genes: MAPS_RS00725 or MAPS_RS13910 or MAPS_RS08720

10. 2-Oxo-acid carboxy-lyase
   2-Oxocarboxylate + H+ <=> Aldehyde + CO2  (cytoplasm)
   Genes: WP_003877322.1 or MAPS_RS04200

11. primary_alcohol:NAD+ oxidoreductase
   Primary alcohol + NAD+ <=> Aldehyde + H+ + NADH  (cytoplasm)
   Genes: WP_003875290.1 or WP_003873139.1 or MAPS_RS10125 or WP_003874174.1 or MAPS_RS17775 or WP_003873252.1 or MAPS_RS13775 or WP_019305760.1 or MAPS_RS21565 or MAPS_RS21770 or MAPS_RS10150 or MAPS_RS05165 or WP_003875756.1 or MAPS_RS10590

12. alcohol:NAD+ oxidoreductase
   2-Hydroxymethylnaphthalene + NAD+ <=> 2-Naphthaldehyde + H+ + NADH  (cytoplasm)
   Genes: WP_003873252.1 or MAPS_RS13775 or WP_019305760.1 or MAPS_RS17775 or MAPS_RS10150 or MAPS_RS05165 or MAPS_RS10590 or WP_003875756.1 or MAPS_RS21565 or MAPS_RS21770 or MAPS_RS10125 or WP_003874174.1 or WP_003875290.1 or WP_003873139.1

13. alcohol:NAD+ oxidoreductase
   1-Hydroxymethylnaphthalene + NAD+ <=> 1-Naphthaldehyde + H+ + NADH  (cytoplasm)
   Genes: WP_003874174.1 or MAPS_RS10125 or WP_003873139.1 or WP_003875290.1 or MAPS_RS10590 or WP_003875756.1 or MAPS_RS05165 or MAPS_RS10150 or MAPS_RS21770 or MAPS_RS21565 or WP_019305760.1 or MAPS_RS13775 or WP_003873252.1 or MAPS_RS17775

14. NAD+:peptide-diphthamide N-(ADP-D-ribosyl)transferase
   NAD+ + Peptide diphthamide <=> H+ + Nicotinamide + Peptide N-(ADP-D-ribosyl)diphthamide  (cytoplasm)
   Genes: MAPS_RS11605 or WP_003874482.1

15. Peroxidase (Multiple Substrates), EC 1.11.1.21, 1.11.1.6, 1.11.1.7
   Hydrogen peroxide + methanol => formaldehyde + 2 H2O  (cytoplasm)
   Genes: MAPS_RS22115 or MAPS_RS09565 or WP_023883248.1 or WP_003874051.1 or MAPS_RS22415 or MAPS_RS15675 or MAPS_RS13020 or WP_003875743.1 or MAPS_RS06045 or WP_003876732.1 or WP_003875404.1 or MAPS_RS22115 or WP_003875792.1

16. Secondary_alcohol:NAD+ oxidoreductase
   Secondary alcohol + NAD+ <=> H+ + Ketone + NADH  (cytoplasm)
   Genes: WP_003875290.1 or WP_003873139.1 or MAPS_RS10125 or WP_003874174.1 or MAPS_RS17775 or WP_003873252.1 or MAPS_RS13775 or WP_019305760.1 or MAPS_RS21565 or MAPS_RS21770 or MAPS_RS10150 or MAPS_RS05165 or MAPS_RS10590 or WP_003875756.1

Subsystem: Miscellaneous